One subsystem of SRR9205757.asm1 (Gibbons-Lab/2021_microbiome_course_data), a genome-scale metabolic model of an organism or community that the file does not name: 4 reactions and 4 genes.
The model file names no subsystems; reactions are grouped by the subsystem or pathway that their identifiers have in BiGG, VMH, KEGG or MetaCyc, so a group may be only a fragment of its pathway.

- FMN C17H19N4O9P + H+ + NADPH → Flavin mononucleotide reduced C17H21N4O9P + NADP+ in the cytosol. FMN reductase  NADPH dependent, encoded by k141_185_6.
- 2 H+ [cytosol] + Menaquinol 7 [cytosol] + 0.5 O2 [cytosol] → H2O [cytosol] + 2 H+ [extracellular space] + Menaquinone 7 [cytosol]. Menaquinol oxidase  71 protons, encoded by k141_344_336.
- H+ + Menaquinone 7 + NADH → Menaquinol 7 + NAD+ in the cytosol. NADH dehydrogenase  Menaquinone 7  no proton, encoded by k141_71_52.
- 2 H+ [cytosol] + Menaquinol 7 [cytosol] + Nitrate [cytosol] → H2O [cytosol] + 2 H+ [extracellular space] + Menaquinone 7 [cytosol] + Nitrite [cytosol]. Nitrate reductase, encoded by k141_300_52.

Genes: k141_344_336, k141_185_6, k141_71_52, k141_300_52

Subsystem: Membrane bioenergetics